# Cardiolipin Biosynthesis CL(13:0/14:0/i-15:0/i-19:0) (SMP0666456)

Organism: Rattus norvegicus
Category: Metabolite Pathway / Metabolic
Propagated by homology from SMP0225768

## Description
Cardiolipin (CL) is an important component of the inner mitochondrial membrane where it constitutes about 20% of the total lipid composition. It is essential for the optimal function of numerous enzymes that are involved in mitochondrial energy metabolism (Wikipedia). Cardiolipin biosynthesis occurs mainly in the mitochondria, but there also exists an alternative synthesis route for CDP-diacylglycerol that takes place in the endoplasmic reticulum. This second route may supplement this pathway. All membrane-localized enzymes are coloured dark green in the image. First, dihydroxyacetone phosphate (or glycerone phosphate) from glycolysis is used by the cytosolic enzyme glycerol-3-phosphate dehydrogenase [NAD(+)] to synthesize sn-glycerol 3-phosphate. Second, the mitochondrial outer membrane enzyme glycerol-3-phosphate acyltransferase esterifies an acyl-group to the sn-1 position of sn-glycerol 3-phosphate to form 1-acyl-sn-glycerol 3-phosphate (lysophosphatidic acid or LPA). Third, the enzyme 1-acyl-sn-glycerol-3-phosphate acyltransferase converts LPA into phosphatidic acid (PA or 1,2-diacyl-sn-glycerol 3-phosphate) by esterifying an acyl-group to the sn-2 position of the glycerol backbone. PA is then transferred to the inner mitochondrial membrane to continue cardiolipin synthesis. Fourth, magnesium-dependent phosphatidate cytidylyltransferase catalyzes the conversion of PA into CDP-diacylglycerol. Fifth, CDP-diacylglycerol--glycerol-3-phosphate 3-phosphatidyltransferase synthesizes phosphatidylglycerophosphate (PGP). Sixth, phosphatidylglycerophosphatase and protein-tyrosine phosphatase dephosphorylates PGP to form phosphatidylglycerol (PG). Last, cardiolipin synthase catalyzes the synthesis of cardiolipin by transferring a phosphatidyl group from a second CDP-diacylglycerol to PG. It requires a divalent metal cation cofactor.

## References
PMID 15057822, PMID 22673903, PMID 15489334, PMID 15632090